KBase model GCF_000008625.1: Methane metabolism
Organism: Aquifex aeolicus VF5
4 reactions and 7 genes.
The model file names no subsystems; reactions are grouped by the subsystem or pathway that their identifiers have in BiGG, VMH, KEGG or MetaCyc, so a group may be only a fragment of its pathway.

1. Coenzyme B:coenzyme M:methanophenazine oxidoreductase, EC 1.8.98.1
   H+ + CoM-S-S-CoB + Dihydromethanophenazine => CoM + HTP + Methanophenazine  (cytosol)
   Genes: aq_400 or (aq_398 and aq_391) or aq_395

2. ATP:D-fructose-6-phosphate 1-phosphotransferase, EC 2.7.1.11
   ATP + D-fructose-6-phosphate <=> ADP + H+ + D-fructose-1,6-bisphosphate  (cytosol)
   Genes: aq_1708

3. D-Fructose-1,6-bisphosphate 1-phosphohydrolase, EC 3.1.3.11
   H2O + D-fructose-1,6-bisphosphate => Phosphate + D-fructose-6-phosphate  (cytosol)
   Genes: aq_1790

4. D-fructose-1,6-bisphosphate D-glyceraldehyde-3-phosphate-lyase (glycerone-phosphate-forming), EC 4.1.2.13
   D-fructose-1,6-bisphosphate <=> Glycerone-phosphate + Glyceraldehyde3-phosphate  (cytosol)
   Genes: aq_1390